One subsystem of Phenylobacterium-zucineum (paromita98/RECONSTRUCTION-OF-GENOME-SCALE-METABOLIC-MODEL), a genome-scale metabolic model of Phenylobacterium zucineum: 3 reactions and 1 gene.

- ATP + D-Fructose => H+ + ADP + D-fructose-6-phosphate in the cytosol. ATP:D-fructose 6-phosphotransferase (EC 2.7.1.4), encoded by NC_011144_1_1485129_1484275.
- ATP + D-Fructose => H+ + ADP + 6-O-phosphonato-beta-D-fructofuranose in the cytosol. ATP:D-fructose 6-phosphotransferase (EC 2.7.1.4), encoded by NC_011144_1_1485129_1484275.
- ATP + FRUCTOSE => H+ + ADP + 6-O-phosphonato-beta-D-fructofuranose in the cytosol. ATP:D-fructose 6-phosphotransferase (EC 2.7.1.4), encoded by NC_011144_1_1485129_1484275.

Subsystem: sucrose degradation I (sucrose phosphotransferase)